One subsystem of Path2Models BMID000000141506, a genome-scale metabolic model of Prochlorococcus marinus (strain NATL1A): 13 reactions and 11 genes.
The model assigns no subsystems; reactions are grouped by the KEGG pathway of their KEGG reaction, so a group may be only a fragment of its pathway. Arrows are two-way because the pipeline did not curate directions.

1. L-aspartate:oxygen oxidoreductase, EC 1.4.3.16
   H(+) + hydrogen peroxide + Iminoaspartate <=> dioxygen + L-aspartate(1-)  (intracellular)
   Genes: NATL1_01711
   KEGG R00481

2. L-aspartate:NADP+ oxidoreductase (deaminating), EC 1.4.1.21
   H(+) + H(+) + Iminoaspartate + NADPH <=> L-aspartate(1-) + NADP(+)  (intracellular)
   Genes: NATL1_01711
   KEGG R07407

3. L-aspartate:NAD+ oxidoreductase (deaminating), EC 1.4.1.21
   H(+) + H(+) + NADH(2-) + Iminoaspartate <=> L-aspartate(1-) + NAD(+)  (intracellular)
   Genes: NATL1_01711
   KEGG R07410

4. Deamido-NAD+:L-glutamine amido-ligase (AMP-forming), EC 6.3.1.5, 6.3.5.1
   H2O + ATP + deamido-NAD(2-) + L-glutamine zwitterion <=> H(+) + diphosphate(3-) + AMP + NAD(+) + L-glutamate  (intracellular)
   Genes: NATL1_18451
   KEGG R00257

5. ATP:nicotinamide-nucleotide adenylyltransferase, EC 2.7.7.1, 2.7.7.18
   H(+) + ATP + beta-nicotinamide D-ribonucleotide <=> diphosphate(3-) + NAD(+)  (intracellular)
   Genes: NATL1_18441
   KEGG R00137

6. ATP:NAD+ 2'-phosphotransferase, EC 2.7.1.23
   H(+) + NADP(+) + ADP <=> ATP + NAD(+)  (intracellular)
   Genes: NATL1_02291 or NATL1_16881 or NATL1_15931 or NATL1_15941 or NATL1_15951
   KEGG R00104

7. NADPH:NAD+ oxidoreductase, EC 1.6.1.1, 1.6.1.2
   NADPH + NAD(+) <=> NADH(2-) + NADP(+)  (intracellular)
   Genes: NATL1_15931 or NATL1_15941 or NATL1_15951 or NATL1_02291 or NATL1_16881
   KEGG R00112

8. deamido-NAD+:ammonia ligase (AMP-forming), EC 6.3.1.5, 6.3.5.1
   H(+) + diphosphate(3-) + AMP + NAD(+) <=> NH4(+) + ATP + deamido-NAD(2-)  (intracellular)
   Genes: NATL1_18451
   KEGG R00189

9. ATP:nicotinamide-nucleotide adenylyltransferase, EC 2.7.7.1, 2.7.7.18
   H(+) + nicotinate beta-D-ribonucleotide + ATP <=> diphosphate(3-) + deamido-NAD(2-)  (intracellular)
   Genes: NATL1_18441
   KEGG R03005

10. Nicotinate-nucleotide:pyrophosphate phosphoribosyltransferase (carboxylating), EC 2.4.2.19
   2 H(+) + 5-phosphoribosyl diphosphate + quinolinate(2-) <=> diphosphate(3-) + CO(2) + nicotinate beta-D-ribonucleotide  (intracellular)
   Genes: NATL1_02631
   KEGG R03348

11. Nicotinate D-ribonucleotide phosphohydrolase, EC 3.1.3.5
   nicotinate beta-D-ribonucleotide + H2O <=> beta-D-ribosylnicotinate + phosphate  (intracellular)
   Genes: NATL1_16901
   KEGG R03346

12. glycerone phosphate:iminosuccinate alkyltransferase (cyclizing), EC 2.5.1.72
   Iminoaspartate + glycerone phosphate <=> 2 H2O + quinolinate(2-) + phosphate  (intracellular)
   Genes: NATL1_07381
   KEGG R04292

13. Nicotinamide ribonucleotide phosphohydrolase, EC 3.1.3.5
   H2O + beta-nicotinamide D-ribonucleotide <=> beta-nicotinamide D-riboside + phosphate  (intracellular)
   Genes: NATL1_16901
   KEGG R02323

Subsystem: Nicotinate and nicotinamide metabolism